One subsystem of 1768.0 (lanl/friendlyNets), a genome-scale metabolic model of Mycobacterium kansasii: 20 reactions and 20 genes.
The model file names no subsystems; reactions are grouped by the subsystem or pathway that their identifiers have in BiGG, VMH, KEGG or MetaCyc, so a group may be only a fragment of its pathway.

reaction | equation | compartment | EC | gene rule | PMID
acetyl-CoA:L-serine O-acetyltransferase | Acetyl-CoA + L-Serine -> CoA + O-Acetyl-L-serine | cytosol | 2.3.1.30 | WP_023365588.1 | -
O3-acetyl-L-serine:hydrogen-sulfide 2-amino-2-carboxyethyltransferase | H2S + O-Acetyl-L-serine -> Acetate + L-Cysteine | cytosol | 2.5.1.47, 2.5.1.65 | WP_023365586.1 | -
L-Cysteine hydrogen-sulfide-lyase (deaminating; pyruvate-forming) | H2O + L-Cysteine -> NH3 + Pyruvate + H+ + H2S | cytosol | 4.1.99.1, 4.4.1.1, 4.4.1.28 | WP_023366945.1 | -
O4-succinyl-L-homoserine:hydrogen sulfide S-(3-amino-3-carboxypropyl)transferase | O-Succinyl-L-homoserine + H2S -> Succinate + Homocysteine | cytosol | 2.5.1.-, 2.5.1.48 | WP_023370162.1 or WP_023371302.1 | -
O-Succinyl-L-homoserine succinate-lyase (adding cysteine) | L-Cysteine + O-Succinyl-L-homoserine <-> Succinate + H+ + (2R)-2-azaniumyl-4-{[(2R)-2-azaniumyl-2-carboxylatoethyl]sulfanyl}butanoate | cytosol | 2.5.1.48, 4.2.99.9 | WP_023370162.1 or WP_023371302.1 | -
S-Adenosyl-L-methionine:L-homocysteine S-methyltransferase | S-Adenosyl-L-methionine + Homocysteine -> L-Methionine + S-Adenosyl-homocysteine + H+ | cytosol | 2.1.1.10 | WP_036392584.1 | -
S-Adenosyl-L-homocysteine homocysteinylribohydrolase | H2O + S-Adenosyl-homocysteine <-> S-Ribosylhomocysteine + Adenine | cytosol | 3.2.2.9 | WP_036395004.1 or WP_023365338.1 | -
Methylthioadenosine methylthioribohydrolase | 5-Methylthioadenosine + H2O <-> Adenine + 5-Methylthio-D-ribose | cytosol | 3.2.2.16, 3.2.2.9 | (WP_036395004.1 or WP_023365338.1) and (WP_036395004.1 or WP_023365338.1) | -
S-methyl-5'-thioadenosine:phosphate S-methyl-5-thio-alpha-D-ribosyl-transferase | Phosphate + 5-Methylthioadenosine <-> methylthioribose-1-phosphate + Adenine | cytosol | 2.4.2.28 | WP_023370561.1 | -
S-Adenosyl-L-homocysteine hydrolase | H2O + S-Adenosyl-homocysteine <-> Homocysteine + Adenosine | cytosol | 3.3.1.1 | WP_023371561.1 | -
5-Methyltetrahydropteroyltri-L-glutamate:L-homocysteine S-methyltransferase | Homocysteine + 5-Methyltetrahydropteroyltri-L-glutamate <-> L-Methionine + Tetrahydropteroyltri-L-glutamate | cytosol | 2.1.1.14 | WP_036392726.1 | -
ATP:L-methionine S-adenosyltransferase | H2O + ATP + L-Methionine -> Phosphate + PPi + S-Adenosyl-L-methionine + H+ | cytosol | 2.5.1.6 | WP_023373131.1 | -
L-methionine:oxidized-thioredoxin S-oxidoreductase | H2O + L-Methionine + trdox <-> L-Methionine S-oxide + trdrd | cytosol | 1.8.4.13, 1.8.4.14 | WP_023369480.1 | -
O-acetyl-L-homoserine acetate-lyase (L-homocysteine forming) | O-Acetyl-L-homoserine + H2S2O3 + trdrd -> Acetate + H+ + Sulfite + Homocysteine + trdox | cytosol | - | WP_023370162.1 or WP_023371302.1 | -
5-Methyltetrahydrofolate:L-homocysteine S-methyltransferase | 5-Methyltetrahydrofolate + Homocysteine <-> L-Methionine + Tetrahydrofolate | cytosol | 2.1.1.13 | WP_023364706.1 | -
2-keto-4-methylthiobutyrate transamination | 4-methylthio 2-oxobutyrate + L-Glutamate <-> 2-Oxoglutarate + L-Methionine | cytosol | 2.6.1.5, 2.6.1.57 | WP_023367539.1 | -
L-Cysteine:2-oxoglutarate aminotransferase | 2-Oxoglutarate + L-Cysteine <-> Mercaptopyruvate + L-Glutamate | cytosol | 2.6.1.1, 2.6.1.3 | WP_230589261.1 or WP_023372335.1 | -
O-acetyl-L-homoserine:hydrogen sulfide S-(3-amino-3-carboxypropyl)transferase | H2S + O-Acetyl-L-homoserine -> Acetate + Homocysteine | cytosol | 2.5.1.49, 4.2.99.10 | WP_023370162.1 or WP_023371302.1 | -
Acetyl-CoA:L-homoserine O-acetyltransferase | Acetyl-CoA + L-Homoserine -> CoA + O-Acetyl-L-homoserine | cytosol | 2.3.1.31 | WP_083128678.1 | -
S-Adenosylmethioninamine:putrescine 3-aminopropyltransferase | S-Adenosylmethioninamine + Putrescine -> Spermidine + H+ + 5-Methylthioadenosine | cytosol | 2.5.1.16 | WP_063477161.1 or WP_023372909.1 | -

Genes: WP_023365588.1, WP_036395004.1, WP_023365338.1, WP_036392584.1, WP_023365586.1, WP_023370561.1, WP_023370162.1, WP_023371302.1, WP_036392726.1, WP_023366945.1, WP_023373131.1, WP_230589261.1, WP_023372335.1, WP_023369480.1, WP_083128678.1, WP_023367539.1, WP_023364706.1, WP_063477161.1, WP_023372909.1, WP_023371561.1

Subsystem: Cysteine and methionine metabolism